# Streptomycin biosynthesis - Corynebacterium glutamicum SCgG1
KEGG pathway cgs00521
Organism: Corynebacterium glutamicum SCgG1 (Prokaryotes > Bacteria > Actinomycetota > Corynebacterium)
Genes are placed on KEGG's reference pathway by orthology. The organism may not use every step.
Class: Metabolism > Biosynthesis of other secondary metabolites

Streptomycin is an aminocyclitol-aminoglycoside antibiotic produced by Streptomyces griseus. Streptomycin consists of aminocyclitol (streptidine), 6-deoxyhexose (streptose), and N-methyl-L-glucosamine moieties, which are formed by independent biosynthetic pathways. All of the moieties are derived from D-glucose. The streptidine moiety is synthesized via myo-inositol, which is then oxidized at C-1 and transaminated to give scyllo-inosamine. After phosphorylation, the compound is transamidinated by arginine. The same procedure is repeated at the C-3 position. The streptose moiety is made from D-glucose via a dTDP-glucose pathway. The exact biosynthetic route for the N-methyl-L-glucosamine moiety is unknown, though the biosynthetic gene cluster have been proposed.

[dTDP-L-Rha biosynthesis, Glc-1P => dTDP-L-Rha (module M00793, complete in this genome)]
Step 1: D-Glucose 1-phosphate => dTDP-glucose. dTTP + D-Glucose 1-phosphate <=> Diphosphate + dTDP-glucose (R02328, EC 2.7.7.24). Catalysed by glucose-1-phosphate thymidylyltransferase: C624_02035.
Step 2: dTDP-glucose => dTDP-4-oxo-6-deoxy-D-glucose. dTDP-glucose <=> dTDP-4-oxo-6-deoxy-D-glucose + H2O (R06513, EC 4.2.1.46). Catalysed by dTDP-glucose 4,6-dehydratase: C624_02045.
Step 3: dTDP-4-oxo-6-deoxy-D-glucose <=> dTDP-4-dehydro-beta-L-rhamnose (R06514, EC 5.1.3.13). Catalysed by dTDP-4-dehydrorhamnose 3,5-epimerase/reductase: C624_02040.
Step 4: dTDP-4-dehydro-beta-L-rhamnose => dTDP-L-rhamnose. dTDP-L-rhamnose + NADP+ <=> dTDP-4-dehydro-beta-L-rhamnose + NADPH + H+ (R02777, EC 1.1.1.133). Catalysed by dTDP-4-dehydrorhamnose 3,5-epimerase/reductase: C624_02040.

[Further reactions]
  D-Glucose 1-phosphate <=> D-Glucose 6-phosphate (R08639, EC 5.4.2.2). Catalysed by phosphoglucomutase: C624_12480.
  D-Glucose 6-phosphate <=> 1D-myo-Inositol 3-phosphate (R07324, EC 5.5.1.4). Catalysed by myo-inositol-1-phosphate synthase: C624_14715.
  1D-myo-Inositol 3-phosphate => myo-Inositol. 1D-myo-Inositol 3-phosphate + H2O <=> myo-Inositol + Orthophosphate (R01187, EC 3.1.3.25). Catalysed by myo-inositol-1(or 4)-monophosphatase: C624_09220, C624_10130.
  myo-Inositol => 2,4,6/3,5-Pentahydroxycyclohexanone. myo-Inositol + NAD+ <=> 2,4,6/3,5-Pentahydroxycyclohexanone + NADH + H+ (R01183, EC 1.1.1.18). Catalysed by myo-inositol 2-dehydrogenase / D-chiro-inositol 1-dehydrogenase: C624_01155, C624_10205, C624_15020, C624_15025.
  D-Glucose => D-Glucose 6-phosphate. ATP + D-Glucose <=> ADP + D-Glucose 6-phosphate (R00299, EC 2.7.1.2). Catalysed by glucokinase: C624_10580, C624_13015.

[Compounds on the reference map, across all species]
D-Glucose; D-Glucose 6-phosphate; D-Glucose 1-phosphate; myo-Inositol; Streptomycin; dTDP-4-dehydro-beta-L-rhamnose; 2,4,6/3,5-Pentahydroxycyclohexanone; dTDP-glucose; Streptidine 6-phosphate; Streptomycin 6-phosphate; 1-Amino-1-deoxy-scyllo-inositol; Dihydrostreptomycin 6-phosphate; 1-Amino-1-deoxy-scyllo-inositol 4-phosphate; 1-Guanidino-1-deoxy-scyllo-inositol 4-phosphate; 1D-1-Guanidino-3-amino-1,3-dideoxy-scyllo-inositol; dTDP-L-rhamnose; dTDP-L-dihydrostreptose; 1D-myo-Inositol 3-phosphate; 1-Guanidino-1-deoxy-scyllo-inositol; 1D-1-Guanidino-1-deoxy-3-dehydro-scyllo-inositol; O-(1->4)-alpha-L-Dihydrostreptosyl-streptidine 6-phosphate; NDP-N-methyl-L-glucosamine; N1-Amidinostreptamine 6-phosphate; dTDP-4-oxo-6-deoxy-D-glucose

[Modules complete in this genome]
  dTDP-L-Rha biosynthesis, Glc-1P => dTDP-L-Rha (M00793)

[Related pathways]
  Polyketide sugar unit biosynthesis
